AGORA2 Klebsiella pneumoniae ATCC BAA 2146: Glyoxylate and dicarboxylate metabolism
Organism: Klebsiella pneumoniae ATCC BAA 2146
19 reactions and 48 genes.
Reactions are grouped by the subsystem they have in other AGORA2 strains.

reaction | equation | compartment | EC | gene rule | PMID
2-Hydroxy-3-oxoadipate glyoxylate-lyase (carboxylating) | 2-Hydroxy-3-oxoadipate + Carbon dioxide ⇌ 2-Oxoglutarate + glyoxylate + proton | cytoplasm | - | G000_RS12840 | -
Glyoxylate Oxidase | glyoxylate + Water + Nicotinamide adenine dinucleotide → 2 proton + Nicotinamide adenine dinucleotide - reduced + oxalate(2-) | cytoplasm | - | WP_014342931.1 or G000_RS09085 or WP_002915818.1 or WP_002901243.1 or WP_004151568.1 or WP_004150814.1 or WP_004152003.1 or G000_RS23085 or WP_004151035.1 or G000_RS10870 or WP_004151779.1 | -
Glyoxylate synthase, reversible | Coenzyme A + proton + L-malate ⇌ Acetyl-CoA + glyoxylate + Water | cytoplasm | 2.3.3.9 | 1263871.3.4871_44.peg | -
Glycolate dehydrogenase (NAD) | glyoxylate + proton + Nicotinamide adenine dinucleotide - reduced → glycolate + Nicotinamide adenine dinucleotide | cytoplasm | 1.1.1.26 | unknown gene and WP_002901726.1 | -
Glycolate Dehydrogenase (NADP) | glyoxylate + proton + Nicotinamide adenine dinucleotide phosphate - reduced → glycolate + Nicotinamide adenine dinucleotide phosphate | cytoplasm | 1.1.1.79 | WP_002901726.1 and unknown gene | -
N,N-Dimethylformamide amidohydrolase | DMF|N,N-Dimethylmethanamide|N,N-Dimethylformamide + Water ⇌ Dimethylamine + Formate | cytoplasm | - | G000_RS20705 | -
Formate Dehydrogenase | Formate + Nicotinamide adenine dinucleotide → Carbon dioxide + Nicotinamide adenine dinucleotide - reduced | cytoplasm | 1.2.1.2 | G000_RS16805 or G000_RS16790 or G000_RS16795 or G000_RS16800 or G000_RS17000 or G000_RS04670 or G000_RS04665 or G000_RS04680 or G000_RS04675 or G000_RS04660 | -
formamidase | Formamide + Water → Formate + Ammonium | cytoplasm | 3.5.1.49 | - | -
Glycolaldehyde Dehydrogenase | glycolaldehyde + Water + Nicotinamide adenine dinucleotide → glycolate + 2 proton + Nicotinamide adenine dinucleotide - reduced | cytoplasm | 1.2.1.21 | G000_RS24910 | -
Glycoaldehyde:CO2 ligase | Carbon dioxide + glycolaldehyde → proton + 3-hydroxypyruvate | cytoplasm | 4.1.1.40 | G000_RS04425 or WP_002882947.1 or WP_004143067.1 or WP_002916291.1 or G000_RS17945 or G000_RS24695 or G000_RS09315 | -
hydroxypyruvate isomerase | 3-hydroxypyruvate ⇌ 2-Hydroxy-3-oxopropanoate | cytoplasm | 5.3.1.22 | G000_RS18215 | -
tartronate semialdehyde reductase irreversible | 2-Hydroxy-3-oxopropanoate + proton + Nicotinamide adenine dinucleotide - reduced → D-glycerate + Nicotinamide adenine dinucleotide | cytoplasm | - | G000_RS07930 or WP_002917952.1 or G000_RS07930 or WP_002917952.1 | -
Glycerate Kinase | ATP + D-glycerate → D-Glycerate 2-phosphate + ADP + proton | cytoplasm | 2.7.1.165, 2.7.1.31 | WP_002907739.1 or G000_RS12320 or G000_RS16265 | -
(R,R)-tartrate carboxy-lyase (D-glycerate-forming) | proton + L-tartrate ⇌ Carbon dioxide + D-glycerate | cytoplasm | 4.1.1.73 | (G000_RS19190 or G000_RS20380) and (G000_RS20380 or G000_RS19190) | -
tartronate semialdehyde reductase, NADP | 2-Hydroxy-3-oxopropanoate + proton + Nicotinamide adenine dinucleotide phosphate - reduced ⇌ D-glycerate + Nicotinamide adenine dinucleotide phosphate | cytoplasm | 1.1.1.60 | WP_002917952.1 or G000_RS07930 or G000_RS07930 or WP_002917952.1 | -
lacaldehyde reductase (S-propane-1,2-diol forming) | proton + (S)-lactaldehyde + Nicotinamide adenine dinucleotide - reduced ⇌ (S)-propane-1,2-diol + Nicotinamide adenine dinucleotide | cytoplasm | 1.1.1.77 | WP_002882871.1 or G000_RS10065 or WP_004151075.1 or WP_002882871.1 or G000_RS10065 or WP_004151075.1 | -
Phosphoglycolate Phosphatase | 2-phosphonatoglycolate(3-) + Water → glycolate + hydrogenphosphate | cytoplasm | 3.1.3.18 | WP_002920257.1 or G000_RS06785 | -
tartrate dehydrogenase | Nicotinamide adenine dinucleotide + L-tartrate ⇌ proton + Nicotinamide adenine dinucleotide - reduced + Oxaloglycolate | cytoplasm | 1.1.1.93 | ((G000_RS20380 or G000_RS19190) and (G000_RS20380 or G000_RS19190)) or G000_RS20380 or G000_RS19190 or WP_002898577.1 or WP_002901724.1 | -
meso-Tartaric acid:NAD+ oxidoreductase | Nicotinamide adenine dinucleotide + meso-Tartrate ⇌ proton + Nicotinamide adenine dinucleotide - reduced + Oxaloglycolate | cytoplasm | 1.1.1.93 | ((G000_RS20380 or G000_RS19190) and (G000_RS20380 or G000_RS19190)) or G000_RS19190 or WP_002901724.1 or WP_002898577.1 or G000_RS20380 | -